Path2Models BMID000000141707: Methane metabolism
Organism: Psychrobacter arcticus (strain DSM 17307 / 273-4)
27 reactions and 44 genes.
The model assigns no subsystems; reactions are grouped by the KEGG pathway of their KEGG reaction, so a group may be only a fragment of its pathway. Arrows are two-way because the pipeline did not curate directions.

reaction | equation | compartment | EC | gene rule | PMID
MNXR2184_i: D-fructose-1,6-bisphosphate D-glyceraldehyde-3-phosphate-lyase (glycerone-phosphate-forming) | D-fructofuranose 1,6-bisphosphate(4-) <=> D-glyceraldehyde 3-phosphate + glycerone phosphate | intracellular | 4.1.2.13 | Psyc_0085 or Psyc_0708 or MetaCyc_GI3A_87_MONOMER or MetaCyc_GI3A_732_MONOMER | -
MNXR39683_i: D-Fructose-1,6-bisphosphate 1-phosphohydrolase | H2O + D-fructofuranose 1,6-bisphosphate(4-) <=> beta-D-fructofuranose 6-phosphate(2-) + phosphate | intracellular | 3.1.3.11 | Psyc_0541 or MetaCyc_GI3A_558_MONOMER | -
MNXR39694_i: ATP:D-fructose-6-phosphate 1-phosphotransferase | H(+) + D-fructofuranose 1,6-bisphosphate(4-) + ADP <=> ATP + beta-D-fructofuranose 6-phosphate(2-) | intracellular | 2.7.1.11 | Psyc_0541 | -
MNXR32268_i: 3-Phosphoserine:2-oxoglutarate aminotransferase | 2-oxoglutarate + O-phospho-L-serine <=> 3-phospho-hydroxypyruvate + L-glutamate | intracellular | 2.6.1.52 | Psyc_1036 or MetaCyc_GI3A_1067_MONOMER | -
MNXR4184_i: 3-Phospho-D-glycerate:NAD+ 2-oxidoreductase | H(+) + NADH(2-) + 3-phospho-hydroxypyruvate <=> 3-phospho-D-glycerate + NAD(+) | intracellular | 1.1.1.95 | Psyc_0369 or MetaCyc_GI3A_380_MONOMER | -
MNXR4195_i: 2-Phospho-D-glycerate 2,3-phosphomutase | 3-phospho-D-glycerate <=> 2-phospho-D-glycerate | intracellular | 5.4.2.1, 5.4.2.4 | Psyc_0701 or MetaCyc_GI3A_725_MONOMER | -
MNXR1898_i: 2-phospho-D-glycerate hydro-lyase (phosphoenolpyruvate-forming) | H2O + phosphoenolpyruvate <=> 2-phospho-D-glycerate | intracellular | 4.2.1.11 | Psyc_1636 or MetaCyc_GI3A_1679_MONOMER | -
MNXR3464_i: (S)-malate:NAD+ oxidoreductase | H(+) + NADH(2-) + oxaloacetate <=> NAD(+) + (S)-malate | intracellular | 1.1.1.299, 1.1.1.37, 1.1.1.38 | Psyc_1763 or MetaCyc_GI3A_1806_MONOMER | -
MNXR2769_i: D-Glycerate:NAD+ 2-oxidoreductase | H(+) + NADH(2-) + 3-hydroxypyruvate <=> D-glycerate + NAD(+) | intracellular | 1.1.1.26, 1.1.1.29, 1.1.1.79, 1.1.1.81 | Psyc_1987 | -
MNXR2062_i: S-(hydroxymethyl)glutathione dehydrogenase | H(+) + NADH(2-) + S-formylglutathionate(1-) <=> S-(hydroxymethyl)glutathione(1-) + NAD(+) | intracellular | 1.-.-.-, 1.1.1.284 | Psyc_1671 | -
MNXR2064_i: S-(hydroxymethyl)glutathione synthase | formaldehyde + glutathione <=> S-(hydroxymethyl)glutathione(1-) | intracellular | 4.4.1.22 | - | -
MNXR640_i: methanol:NAD+ oxidoreductase | H(+) + NADH(2-) + formaldehyde <=> methanol + NAD(+) | intracellular | 1.1.1.244 | Psyc_0570 | -
MNXR10335_i: Methanol:oxygen oxidereductase | hydrogen peroxide + formaldehyde <=> methanol + dioxygen | intracellular | 1.1.3.13 | Psyc_0570 | -
MNXR14745_i: methanol:ferricytochrome-c oxidoreductase | 2 H(+) + 2 ferrocytochrome c + formaldehyde <=> methanol + 2 ferricytochrome c | intracellular | 1.1.2.7 | Psyc_0570 | -
MNXR2200_i: Formate:NAD+ oxidoreductase | formate + NAD(+) <=> NADH(2-) + CO(2) | intracellular | 1.2.1.2 | MetaCyc_GI3A_1475_MONOMER | -
MNXR4381_i: phosphate:oxaloacetate carboxy-lyase (adding phosphate;phosphoenolpyruvate-forming) | H(+) + oxaloacetate + phosphate <=> CO(2) + H2O + phosphoenolpyruvate | intracellular | 4.1.1.31 | Psyc_1138 | -
MNXR56605_i: pyruvate:ferredoxin 2-oxidoreductase (CoA-acetylating) | H(+) + CO(2) + reduced ferredoxin + acetyl-CoA(4-) <=> CoA + oxidized ferredoxin + pyruvate | intracellular | 1.2.7.-, 1.2.7.1 | Psyc_0104 or Psyc_0768 or Psyc_1327 or Psyc_1328 | -
MNXR4414_i: ATP:pyruvate,water phosphotransferase | H2O + pyruvate + ATP <=> 2 H(+) + AMP + phosphoenolpyruvate + phosphate | intracellular | 2.7.9.2 | Psyc_1335 or MetaCyc_GI3A_1367_MONOMER | -
MNXR6148_i: formate:NADP+ oxidoreductase | formate + NADP(+) <=> CO(2) + NADPH | intracellular | 1.2.1.2, 1.2.1.43 | MetaCyc_GI3A_1475_MONOMER | -
MNXR4486_i: O-phospho-L-serine phosphohydrolase | H2O + O-phospho-L-serine <=> L-serine + phosphate | intracellular | 3.1.3.2, 3.1.3.26, 3.1.3.3, 3.1.3.8 | Psyc_1857 or MetaCyc_GI3A_1901_MONOMER | -
MNXR5465_i: L-Serine:glyoxylate aminotransferase | L-serine + glyoxylate <=> glycine + 3-hydroxypyruvate | intracellular | 2.6.1.45 | Psyc_1388 or Psyc_0290 or MetaCyc_GI3A_1421_MONOMER | -
MNXR2619_i: 5,10-Methylenetetrahydrofolate:glycine hydroxymethyltransferase | (6R)-5,10-methylenetetrahydrofolate + H2O + glycine <=> L-serine + (6S)-5,6,7,8-tetrahydrofolate | intracellular | 2.1.2.1 | Psyc_0290 or Psyc_0799 or MetaCyc_GI3A_299_MONOMER | -
MNXR18595_i: 5,10-methylenetetrahydromethanopterin:glycine hydroxymethyltransferase | H2O + glycine + 5,10-methylenetetrahydromethanopterin(3-) <=> L-serine + 5,6,7,8-tetrahydromethanopterin(3-) | intracellular | 2.1.2.-, 2.1.2.1 | Psyc_0290 | -
MNXR4502_i: acetyl-CoA:phosphate acetyltransferase | CoA + acetyl phosphate(2-) <=> acetyl-CoA(4-) + phosphate | intracellular | 2.3.1.8 | Psyc_0196 or MetaCyc_GI3A_202_MONOMER | -
MNXR453_i: Acetate:CoA ligase (AMP-forming) | diphosphate(3-) + AMP + acetyl-CoA(4-) <=> CoA + acetate + ATP | intracellular | 6.2.1.1 | Psyc_0184 or Psyc_0821 or MetaCyc_GI3A_848_MONOMER or MetaCyc_GI3A_190_MONOMER | -
MNXR390_i: ATP:acetate phosphotransferase | acetyl phosphate(2-) + ADP <=> acetate + ATP | intracellular | 2.7.2.1, 2.7.2.15 | Psyc_0197 or MetaCyc_GI3A_203_MONOMER | -
MNXR4826_i: S-Formylglutathione hydrolase | H2O + S-formylglutathionate(1-) <=> H(+) + formate + glutathione | intracellular | 3.1.2.12 | Psyc_1717 or MetaCyc_GI3A_1760_MONOMER | -